One subsystem of AGORA2 Cutibacterium acnes HL083PA2, a genome-scale metabolic model of Cutibacterium acnes HL083PA2, version 2.01: 171 reactions and 2 genes.

1. 1-hydroxy S-ibuprofen beta-glucuronidase
   1-hydroxy S-ibuprofen-glucuronide + H2O => 1-hydroxy S-ibuprofen + D-glucuronate + H+  (cytosol)
   Genes: 765088.3.607_56.peg

2. 1-OH-midazolam-glucuronide beta-glucuronidase
   1-OH-midazolam-glucuronide + H2O => 1-OH-midazolam + D-glucuronate  (cytosol)
   Genes: 765088.3.607_56.peg

3. 2-hydroxy-atorvastatin-acyl-glucuronide beta-glucuronidase
   2-hydroxy-atorvastatin-acyl-glucuronide + H2O => 2-hydroxy-atorvastatin-acid / ortho-hydroxy-atorvastatin acid + D-glucuronate + H+  (cytosol)
   Genes: 765088.3.607_56.peg

4. 2-hydroxy-atorvastatin-lactone-glucuronide beta-glucuronidase
   2-hydroxy-atorvastatin-lactone-glucuronide + H2O => 2-hydroxy-atorvastatin-lactone / ortho-hydroxy-atorvastatin lactone + D-glucuronate  (cytosol)
   Genes: 765088.3.607_56.peg

5. 2-hydroxy-S-ibuprofen beta-glucuronidase
   2-hydroxy S-ibuprofen-glucuronide + H2O => 2-hydroxy-S-ibuprofen + D-glucuronate + H+  (cytosol)
   Genes: 765088.3.607_56.peg

6. 2-Hydroxy Carbamazepine Glucuronide beta-glucuronidase
   2-Hydroxy Carbamazepine Glucuronide + H2O => 2-Hydroxycarbamazepine + D-glucuronate  (cytosol)
   Genes: 765088.3.607_56.peg

7. 2-Hydroxymetronidazole Glucuronide beta-glucuronidase
   2-Hydroxymetronidazole Glucuronide + H2O => 2-Hydroxymetronidazole + D-glucuronate  (cytosol)
   Genes: 765088.3.607_56.peg

8. 3-hydroxy S-ibuprofen beta-glucuronidase
   3-hydroxy S-ibuprofen-glucuronide + H2O => 3-hydroxy S-ibuprofen + D-glucuronate + H+  (cytosol)
   Genes: 765088.3.607_56.peg

9. 3-Hydroxy Carbamazepine Glucuronide beta-glucuronidase
   3-Hydroxy Carbamazepine Glucuronide + H2O => 3-Hydroxycarbamazepine + D-glucuronate  (cytosol)
   Genes: 765088.3.607_56.peg

10. 3-Hydroxydesloratadine Glucuronide beta-glucuronidase
   3-Hydroxydesloratadine Glucuronide + H2O => 3-Hydroxydesloratadine + D-glucuronate  (cytosol)
   Genes: 765088.3.607_56.peg

11. 3-Hydroxy N-Desethylamiodarone Glucuronide (3-Hydroxy_MDEA_Glc) (M15) beta-glucuronidase
   3-Hydroxy N-Desethylamiodarone Glucuronide (3-Hydroxy_MDEA_Glc) (M15) + H2O => 3-Hydroxy N-Desethylamiodarone (3-Hydroxy_MDEA) (M8) + D-glucuronate  (cytosol)
   Genes: 765088.3.607_56.peg

12. 3-Hydroxymorphinan O-Glucuronide beta-glucuronidase
   3-Hydroxymorphinan O-Glucuronide + H2O => 3-Hydroxymorphinan + D-glucuronate  (cytosol)
   Genes: 765088.3.607_56.peg

13. 4-Dehydroxytempol 1-O-Glucuronide beta-glucuronidase
   4-Dehydroxytempol 1-O-Glucuronide + H2O => 4-Dehydroxytempol + D-glucuronate + H+  (cytosol)
   Genes: 765088.3.607_56.peg

14. 4-OH-midazolam-glucuronide beta-glucuronidase
   4-OH-midazolam-glucuronide + H2O => 4-OH-midazolam + D-glucuronate  (cytosol)
   Genes: 765088.3.607_56.peg

15. 4-Hydroxydiclofenac Glucuronide beta-glucuronidase
   4-Hydroxydiclofenac Glucuronide + H2O => 4-Hydroxydiclofenac + D-glucuronate + H+  (cytosol)
   Genes: 765088.3.607_56.peg

16. 4-Hydroxybenzyl Ketoprofen Glucuronide beta-glucuronidase
   4-Hydroxybenzyl Ketoprofen Glucuronide + H2O => 4-Hydroxybenzyl Ketoprofen + D-glucuronate + H+  (cytosol)
   Genes: 765088.3.607_56.peg

17. 4-Hydroxy Levamisole Glucuronide beta-glucuronidase
   4-Hydroxy Levamisole Glucuronide + H2O => 4-Hydroxy Levamisole (M1) + D-glucuronate  (cytosol)
   Genes: 765088.3.607_56.peg

18. 4-Hydroxymethamphetamine Glucuronide beta-glucuronidase
   4-Hydroxymethamphetamine Glucuronide + H2O => 4-Hydroxymethamphetamine + D-glucuronate + H+  (cytosol)
   Genes: 765088.3.607_56.peg

19. 4-Hydroxypropranolol Glucuronide beta-glucuronidase
   4-Hydroxypropranolol Glucuronide + H2O => 4-Hydroxypropanolol + D-glucuronate  (cytosol)
   Genes: 765088.3.607_56.peg

20. 4-Hydroxy Triazolam Glucuronide beta-glucuronidase
   4-Hydroxy Triazolam Glucuronide + H2O => 4-Hydroxytriazolam + D-glucuronate  (cytosol)
   Genes: 765088.3.607_56.peg

21. 4-Hydroxyvoriconazole Glucuronide beta-glucuronidase
   4-Hydroxyvoriconazole Glucuronide + H2O => 4-Hydroxyvoriconazole + D-glucuronate + H+  (cytosol)
   Genes: 765088.3.607_56.peg

22. 5-hydroxy-fluvastatin-glucuronide beta-glucuronidase
   5-hydroxy-fluvastatin-glucuronide + H2O => 5-hydroxy-fluvastatin + D-glucuronate  (cytosol)
   Genes: 765088.3.607_56.peg

23. 5-Hydroxy-Sulfapyridine-O-Glucuronide beta-glucuronidase
   5-Hydroxy-Sulfapyridine-O-Glucuronide + H2O => 5-Hydroxy-Sulfapyridine + D-glucuronate + H+  (cytosol)
   Genes: 765088.3.607_56.peg

24. 6-beta-OH-gliclazide-glucuronide beta-glucuronidase
   6-beta-OH-gliclazide-glucuronide + H2O => 6-beta-OH-gliclazide + D-glucuronate  (cytosol)
   Genes: 765088.3.607_56.peg

25. 6-hydroxy-fluvastatin-glucuronide beta-glucuronidase
   6-hydroxy-fluvastatin-glucuronide + H2O => 6-hydroxy-fluvastatin + D-glucuronate  (cytosol)
   Genes: 765088.3.607_56.peg

26. 7-beta-OH-gliclazide beta-glucuronidase
   7-beta-OH-gliclazide-glucuronide + H2O => 7-beta-OH-gliclazide + D-glucuronate  (cytosol)
   Genes: 765088.3.607_56.peg

27. 7-hydroxy-Efavirenz Glucuronide beta-glucuronidase
   7-hydroxy-Efavirenz Glucuronide + H2O => 7-hydroxy-Efavirenz + D-glucuronate + H+  (cytosol)
   Genes: 765088.3.607_56.peg

28. 8 14-Dihydroxyefavirenz Glucuronide beta-glucuronidase
   8,14-Dihydroxyefavirenz Glucuronide + H2O => 8,14-Dihydroxyefavirenz + D-glucuronate + H+  (cytosol)
   Genes: 765088.3.607_56.peg

29. 8-hydroxy-Efavirenz Glucuronide beta-glucuronidase
   8-hydroxy-Efavirenz Glucuronide + H2O => 8-hydroxy-Efavirenz + D-glucuronate + H+  (cytosol)
   Genes: 765088.3.607_56.peg

30. Acetaminophen glucuronide beta-glucuronidase
   Acetaminophen glucuronide + H2O => acetaminophen/ paracetamol + D-glucuronate  (cytosol)
   Genes: 765088.3.607_56.peg

31. Acetaminophen Glucuronide beta-glucuronidase
   Acetaminophen Glucuronide + H2O => acetaminophen/ paracetamol + D-glucuronate  (cytosol)
   Genes: 765088.3.607_56.peg

32. Acetyl 4-Aminobenzoylglycine Glucuronide beta-glucuronidase
   Acetyl 4-Aminobenzoylglycine Glucuronide + H2O => Acetyl 4-Aminobenzoylglycine + D-glucuronate  (cytosol)
   Genes: 765088.3.607_56.peg

33. 4-Hydroxyalprazolam Glucuronide beta-glucuronidase
   4-Hydroxyalprazolam Glucuronide + H2O => 4-Hydroxyalprazolam + D-glucuronate  (cytosol)
   Genes: 765088.3.607_56.peg

34. Alpha-Hydroxyalprazolam Glucuronide beta-glucuronidase
   Alpha-Hydroxyalprazolam Glucuronide + H2O => Alpha-Hydroxyalprazolam + D-glucuronate  (cytosol)
   Genes: 765088.3.607_56.peg

35. Desmethylalfentanil Glucuronide (AM14 Glucuronide) beta-glucuronidase
   Desmethylalfentanil Glucuronide (AM14 Glucuronide) + H2O => Desmethylalfentanil (AM14) + D-glucuronate + H+  (cytosol)
   Genes: 765088.3.607_56.peg

36. AM1c-glucuronide (cyclosporine) beta-glucuronidase
   AM1c-glucuronide (cyclosporine) + H2O => AM1c (cyclosporine) + D-glucuronate  (cytosol)
   Genes: 765088.3.607_56.peg

37. N-(4-Hydroxyphenyl)Propanamide Glucuronide (AM5 Glucuronide) beta-glucuronidase
   N-(4-Hydroxyphenyl)Propanamide Glucuronide (AM5 Glucuronide) + H2O => N-(4-Hydroxyphenyl)Propanamide (AM5) + D-glucuronate + H+  (cytosol)
   Genes: 765088.3.607_56.peg

38. Desmethylnoralfentanil Glucuronide (AM6 Glucuronide) beta-glucuronidase
   Desmethylnoralfentanil Glucuronide (AM6 Glucuronide) + H2O => Desmethylnoralfentanil (AM6) + D-glucuronate + H+  (cytosol)
   Genes: 765088.3.607_56.peg

39. Carboxylamiodarone Glucuronide (M19) beta-glucuronidase
   Carboxylamiodarone Glucuronide (M19) + H2O => Carboxylamiodarone (M12) + D-glucuronate + H+  (cytosol)
   Genes: 765088.3.607_56.peg

40. Amiodarone Glucuronide (M16) beta-glucuronidase
   Amiodarone Glucuronide (M16) + H2O => Amiodarone + D-glucuronate + H+  (cytosol)
   Genes: 765088.3.607_56.peg

41. Amantadine M6 Glucuronide beta-glucuronidase
   Amantadine M6 Glucuronide + H2O => Oxidation Product Of M3 M6 + D-glucuronate  (cytosol)
   Genes: 765088.3.607_56.peg

42. 4-Aminobenzoylglycine Glucuronide beta-glucuronidase
   4-Aminobenzoylglycine Glucuronide + H2O => 4-Aminobenzoylglycine + D-glucuronate  (cytosol)
   Genes: 765088.3.607_56.peg

43. atorvastatin-acyl-glucuronide / G2 beta-glucuronidase
   atorvastatin-acyl-glucuronide / G2 => atorvastatin-lactone + D-glucuronate  (cytosol)
   Genes: 765088.3.607_56.peg

44. atorvastatin-ether-glucuronide -G1 beta-glucuronidase
   atorvastatin-ether-glucuronide -G1 + 2 H2O => atorvastatin-acid + 2 D-glucuronate  (cytosol)
   Genes: 765088.3.607_56.peg

45. atorvastatin-lactone-ether-glucuronide / G3 beta-glucuronidase
   atorvastatin-lactone-ether-glucuronide / G3 + H2O => atorvastatin-lactone + D-glucuronate  (cytosol)
   Genes: 765088.3.607_56.peg

46. Bis-(P-Hydroxy-Phenyl)-Pyridyl-2-Methane Glucuronide beta-glucuronidase
   Bis-(P-Hydroxy-Phenyl)-Pyridyl-2-Methane Glucuronide + H2O => (Bis-(P-Hydroxyphenyl)-Pyridyl-2-Methane + D-glucuronate + H+  (cytosol)
   Genes: 765088.3.607_56.peg

47. BILR M10 beta-glucuronidase
   BILR M10 + H2O => BILR 355 + D-glucuronate + H+  (cytosol)
   Genes: 765088.3.607_56.peg

48. BILR M12 beta-glucuronidase
   BILR M12 + H2O => BILR M7 + D-glucuronate + H+  (cytosol)
   Genes: 765088.3.607_56.peg

49. BILR M15 beta-glucuronidase
   BILR M15 + H2O => BILR M14 + D-glucuronate + H+  (cytosol)
   Genes: 765088.3.607_56.peg

50. BILR M16 beta-glucuronidase
   BILR M16 + H2O => BILR 355 + D-glucuronate + H+  (cytosol)
   Genes: 765088.3.607_56.peg

51. Bosentan Glucuronide beta-glucuronidase
   Bosentan Glucuronide + H2O => Bosentan + D-glucuronate + H+  (cytosol)
   Genes: 765088.3.607_56.peg

52. Benzoic Acid Glucuronide beta-glucuronidase
   Benzoic Acid Glucuronide + H2O => benzoate + D-glucuronate + H+  (cytosol)
   Genes: 765088.3.607_56.peg

53. S-carboxy ibuprofen beta-glucuronidase
   S-carboxy ibuprofen glucuronide + H2O => S-carboxy ibuprofen + D-glucuronate + H+  (cytosol)
   Genes: 765088.3.607_56.peg

54. Carbamazepine Glucuronide beta-glucuronidase
   Carbamazepine Glucuronide + H2O => Carbamazepine + D-glucuronate  (cytosol)
   Genes: 765088.3.607_56.peg

55. CD6168 Glucuronide beta-glucuronidase
   CD6168 Glucuronide + H2O => CD6168 + D-glucuronate + 2 H+  (cytosol)
   Genes: 765088.3.607_56.peg

56. Chloramphenicol 3-Glucuronide beta-glucuronidase
   Chloramphenicol 3-Glucuronide + H2O => Chloramphenicol + D-glucuronate  (cytosol)
   Genes: 765088.3.607_56.peg

57. Carboxycelecoxib Glucuronide beta-glucuronidase
   Carboxycelecoxib Glucuronide + H2O => Carboxycelecoxib + D-glucuronate + H+  (cytosol)
   Genes: 765088.3.607_56.peg

58. Celecoxib Glucuronide beta-glucuronidase
   Celecoxib Glucuronide + H2O => Celecoxib + D-glucuronate  (cytosol)
   Genes: 765088.3.607_56.peg

59. Clopidogrel Acyl-Beta-D-Glucuronide beta-glucuronidase
   Clopidogrel Acyl-Beta-D-Glucuronide + H2O => Clopidogrel Carboxylic Acid + D-glucuronate  (cytosol)
   Genes: 765088.3.607_56.peg

60. cerivastatin-M1-glucuronide beta-glucuronidase
   cerivastatin-M1-glucuronide + H2O => cerivastatin-M1 + D-glucuronate  (cytosol)
   Genes: 765088.3.607_56.peg

61. cerivastatin-M23-glucuronide beta-glucuronidase
   cerivastatin-M23-glucuronide + H2O => cerivastatin-M23 + D-glucuronate  (cytosol)
   Genes: 765088.3.607_56.peg

62. Deaminated Amiodarone Glucuronide (M14) beta-glucuronidase
   Deaminated Amiodarone Glucuronide (M14) + H2O => Deaminated Amiodarone (M5) + D-glucuronate  (cytosol)
   Genes: 765088.3.607_56.peg

63. Diclofenac Acyl Glucuronide beta-glucuronidase
   Diclofenac Acyl Glucuronide + H2O => Diclofenac + D-glucuronate + H+  (cytosol)
   Genes: 765088.3.607_56.peg

64. Di-N-Desethylamiodarone Glucuronide Conjugate (DDEA_Glc) beta-glucuronidase
   Di-N-Desethylamiodarone Glucuronide Conjugate (DDEA_Glc) + H2O => Di-N-Desethylamiodarone (DDEA) + D-glucuronate  (cytosol)
   Genes: 765088.3.607_56.peg

65. Desmethylastemozole Glucuronide beta-glucuronidase
   Desmethylastemozole Glucuronide + H2O => Desmethylastemizole + D-glucuronate  (cytosol)
   Genes: 765088.3.607_56.peg

66. Cytidine Deaminase (Gemcitabine)
   Gemcitabine + H2O + H+ => 2,2-Difluorodeoxyuridine + Ammonium  (cytosol)
   Genes: 765088.3.2257.peg

67. Digoxin 16-Glucuronide beta-glucuronidase
   Digoxin 16-Glucuronide + H2O => Digoxin + D-glucuronate + H+  (cytosol)
   Genes: 765088.3.607_56.peg

68. Deleobuvir Glucuronide beta-glucuronidase
   Deleobuvir Glucuronide + H2O => Deleobuvir + D-glucuronate + 2 H+  (cytosol)
   Genes: 765088.3.607_56.peg

69. Donepezil Metabolite M11 beta-glucuronidase
   Donepezil Metabolite M11 + H2O => 6-O-Desmethyldonepezil + D-glucuronate  (cytosol)
   Genes: 765088.3.607_56.peg

70. Donepezil Metabolite M12 beta-glucuronidase
   Donepezil Metabolite M12 + H2O => 5-O-Desmethyl Donepezil + D-glucuronate  (cytosol)
   Genes: 765088.3.607_56.peg

71. Donepezil Metabolite M13 beta-glucuronidase
   Donepezil Metabolite M13 + H2O => Donepezil Metabolite M9 + D-glucuronate  (cytosol)
   Genes: 765088.3.607_56.peg

72. Donepezil Metabolite M14 beta-glucuronidase
   Donepezil Metabolite M14 + H2O => Donepezil Metabolite M9 + D-glucuronate  (cytosol)
   Genes: 765088.3.607_56.peg

73. Etravarine Dihydroxylated Glucuronide beta-glucuronidase
   Etravarine Dihydroxylated Glucuronide + H2O => Etravarine Dihydroxylated (M4, M5, M6) + D-glucuronate + H+  (cytosol)
   Genes: 765088.3.607_56.peg

74. Dihydroxyvoriconazole Glucuronide beta-glucuronidase
   Dihydroxyvoriconazole Glucuronide + H2O => Dihydroxyvoriconazole + D-glucuronate + H+  (cytosol)
   Genes: 765088.3.607_56.peg

75. Dextrorphan O-Glucuronide beta-glucuronidase
   Dextrorphan O-Glucuronide + H2O => Dextrorphan + D-glucuronate + H+  (cytosol)
   Genes: 765088.3.607_56.peg

76. Efavirenz Glucuronide beta-glucuronidase
   Efavirenz Glucuronide + H2O => Efavirenz + D-glucuronate + H+  (cytosol)
   Genes: 765088.3.607_56.peg

77. Eltrombopag Glucuronide (M2) beta-glucuronidase
   Eltrombopag Glucuronide (M2) + H2O => Eltrombopag + D-glucuronate + H+  (cytosol)
   Genes: 765088.3.607_56.peg

78. Eltrombopag M4 (Glucuronide Conjugate) beta-glucuronidase
   Eltrombopag M4 (Glucuronide Conjugate) + H2O => D-glucuronate + H+ + Sb_Y (Intermediate Of M4)  (cytosol)
   Genes: 765088.3.607_56.peg

79. Estradiol-17-glucuronide beta-glucuronidase
   17beta-estradiol 3-glucosiduronic acid + H2O => Estradiol c + D-glucuronate + H+  (cytosol)
   Genes: 765088.3.607_56.peg

80. Estriol-16-glucuronide beta-glucuronidase
   16-Glucuronide-estriol + H2O => Estriol c + D-glucuronate + H+  (cytosol)
   Genes: 765088.3.607_56.peg

81. Estrone-3-glucuronide beta-glucuronidase
   estrone 3-glucosiduronic acid + H2O => Estrone cytosol + D-glucuronate + H+  (cytosol)
   Genes: 765088.3.607_56.peg

82. Ezetimibe Glucuronide beta-glucuronidase
   Ezetimibe Glucuronide + H2O => Ezetimibe + D-glucuronate  (cytosol)
   Genes: 765088.3.607_56.peg

83. fluvstatin-glucuronide beta-glucuronidase
   fluvstatin-glucuronide + H2O => fluvastatin + D-glucuronate  (cytosol)
   Genes: 765088.3.607_56.peg

84. des-isopropyl-dihydro-fluvastatin-tetranor-glucuronide beta-glucuronidase
   des-isopropyl-dihydro-fluvastatin-tetranor-glucuronide + H2O => des-isopropyl-dihydro-fluvastatin-tetranor + D-glucuronate  (cytosol)
   Genes: 765088.3.607_56.peg

85. Galantamine Glucuronide beta-glucuronidase
   Galantamine Glucuronide + H2O => D-glucuronate + Galantamine  (cytosol)
   Genes: 765088.3.607_56.peg

86. Gemfibrozil 1-O-Beta-Glucuronide beta-glucuronidase
   Gemfibrozil 1-O-Beta-Glucuronide + H2O => D-glucuronate + Gemfibrozil + H+  (cytosol)
   Genes: 765088.3.607_56.peg

87. M3 Glucuronide beta-glucuronidase
   M3 Glucuronide + H2O => D-glucuronate + Gemfibrozil M3 (Benzoic Acid Metabolite) + H+  (cytosol)
   Genes: 765088.3.607_56.peg

88. M2 Glucuronide beta-glucuronidase
   M2 Glucuronide + H2O => D-glucuronate + Gemfibrozil M2 (Benzyl Alcohol Metabolite) + H+  (cytosol)
   Genes: 765088.3.607_56.peg

89. M1 Glucuronide beta-glucuronidase
   M1 Glucuronide + H2O => D-glucuronate + Gemfibrozil M1 (4-Ring Hydroxylated Metabolite) + H+  (cytosol)
   Genes: 765088.3.607_56.peg

90. glucuronide-thiomethyl-acetaminophen conjugate beta-glucuronidase
   glucuronide-thiomethyl-acetaminophen conjugate + H2O => D-glucuronate + thiomethyl-conjugate-acetaminophen  (cytosol)
   Genes: 765088.3.607_56.peg

91. Hesperetin 3 7-Diglucuronide beta-glucuronidase
   H2O + Hesperetin 3,7-Diglucuronide => D-glucuronate + Hesperetin 7-O-Glucuronide (Aglycone Of Hesperidin)  (cytosol)
   Genes: 765088.3.607_56.peg

92. Hesperetin 7-O-Glucuronide (Aglycone Of Hesperidin) beta-glucuronidase
   H2O + Hesperetin 7-O-Glucuronide (Aglycone Of Hesperidin) => D-glucuronate + Hesperetin  (cytosol)
   Genes: 765088.3.607_56.peg

93. Hesperetin 3 7-Diglucuronide beta-glucuronidase
   H2O + Hesperetin 3,7-Diglucuronide => D-glucuronate + Hesperetin 3-O-Glucuronide (Aglycone Of Hesperidin)  (cytosol)
   Genes: 765088.3.607_56.peg

94. Hesperetin 3-O-Glucuronide (Aglycone Of Hesperidin) beta-glucuronidase
   H2O + Hesperetin 3-O-Glucuronide (Aglycone Of Hesperidin) => D-glucuronate + Hesperetin  (cytosol)
   Genes: 765088.3.607_56.peg

95. Hesperetin 3-O-Glucuronide 7-Sulfate beta-glucuronidase
   H2O + Hesperetin 3-O-Glucuronide 7-Sulfate => D-glucuronate + H+ + Hesperetin 7-O-Sulfate  (cytosol)
   Genes: 765088.3.607_56.peg

96. Hesperetin 7-O-Glucuronide 3-Sulfate beta-glucuronidase
   H2O + Hesperetin 7-O-Glucuronide 3-Sulfate => D-glucuronate + H+ + Hesperetin 3-O-Sulfate  (cytosol)
   Genes: 765088.3.607_56.peg

97. ibuprofen acyl glucuronide beta-glucuronidase
   H2O + ibuprofen acyl glucuronide => D-glucuronate + H+ + ibuprofen-S  (cytosol)
   Genes: 765088.3.607_56.peg

98. Indomethacin Glucuronide beta-glucuronidase
   H2O + Indomethacin Glucuronide => D-glucuronate + H+ + Indomethacin  (cytosol)
   Genes: 765088.3.607_56.peg

99. Indanyl Glucuronide M1 beta-glucuronidase
   H2O + Indanyl Glucuronide M1 => D-glucuronate + H+ + Indinavir  (cytosol)
   Genes: 765088.3.607_56.peg

100. Isosorbide 5-Mononitrate 2-Beta-D-Glucuronide beta-glucuronidase
   H2O + Isosorbide 5-Mononitrate 2-Beta-D-Glucuronide => D-glucuronate + Isosorbide 5-Mononitrate  (cytosol)
   Genes: 765088.3.607_56.peg

101. Ketoprofen Glucuronide beta-glucuronidase
   H2O + Ketoprofen Glucuronide => D-glucuronate + H+ + Ketoprofen (2-(3-Benzoylphenyl)Propionic Acid)  (cytosol)
   Genes: 765088.3.607_56.peg

102. Losartan-N1-glucuronide beta-glucuronidase
   H2O + Losartan-N1-glucuronide => D-glucuronate + H+ + Losartan  (cytosol)
   Genes: 765088.3.607_56.peg

103. Losartan-M4 (glucuronide derivative) beta-glucuronidase
   H2O + Losartan-M4 (glucuronide derivative) => D-glucuronate + H+ + Losartan-E3174/ losartan-M6  (cytosol)
   Genes: 765088.3.607_56.peg

104. Losartan-N2-glucuronide / Losartan-M7 beta-glucuronidase
   H2O + Losartan-N2-glucuronide / Losartan-M7 => D-glucuronate + H+ + Losartan  (cytosol)
   Genes: 765088.3.607_56.peg

105. Midazolam-glucuronide beta-glucuronidase
   H2O + Midazolam-Glucuronide => D-glucuronate + H+ + Midazolam  (cytosol)
   Genes: 765088.3.607_56.peg

106. Midazolam Glucuronide beta-glucuronidase
   H2O + Midazolam Glucuronide => D-glucuronate + Midazolam  (cytosol)
   Genes: 765088.3.607_56.peg

107. Misonidazole Glucuronide beta-glucuronidase
   H2O + Misonidazole Glucuronide => D-glucuronate + Misonidazole  (cytosol)
   Genes: 765088.3.607_56.peg

108. Morphine 3-Glucuronide beta-glucuronidase
   H2O + Morphine 3-Glucuronide => D-glucuronate + H+ + Morphine  (cytosol)
   Genes: 765088.3.607_56.peg

109. Morphine 6-Glucuronide beta-glucuronidase
   H2O + Morphine 6-Glucuronide => D-glucuronate + H+ + Morphine  (cytosol)
   Genes: 765088.3.607_56.peg

110. Metronidazole Beta-D-Glucuronide beta-glucuronidase
   H2O + Metronidazole Beta-D-Glucuronide => D-glucuronate + Metronidazole  (cytosol)
   Genes: 765088.3.607_56.peg

111. Nisoldipine (M5) Glucuronide beta-glucuronidase
   H2O + Nisoldipine (M5) Glucuronide => D-glucuronate + H+ + Nisoldipine (M5)  (cytosol)
   Genes: 765088.3.607_56.peg

112. Norverapamil Glucuronide beta-glucuronidase
   H2O + H+ + Norverapamil Glucuronide => D-glucuronate + Norverapamil  (cytosol)
   Genes: 765088.3.607_56.peg

113. N-Hydroxylated Phenacetin Glucuronide beta-glucuronidase
   N-Hydroxylated Phenacetin Glucuronide + H2O => N-Hydroxylated Phenacetin + D-glucuronate  (cytosol)
   Genes: 765088.3.607_56.peg

114. O-Desmethylepigalantamine Glucuronide beta-glucuronidase
   H2O + O-Desmethylepigalantamine Glucuronide => D-glucuronate + O-Desmethylepigalantamine  (cytosol)
   Genes: 765088.3.607_56.peg

115. O-Desmethylgalantamine Glucuronide beta-glucuronidase
   H2O + O-Desmethylgalantamine Glucuronide => D-glucuronate + O-Desmethylgalantamine  (cytosol)
   Genes: 765088.3.607_56.peg

116. Etravarine Monohydroxylated Glucuronide (M7) beta-glucuronidase
   H2O + Etravarine Monohydroxylated Glucuronide (M7) => D-glucuronate + H+ + Etravarine Monohydroxylated (M1, M2, M3)  (cytosol)
   Genes: 765088.3.607_56.peg

117. Phenobarbital O-Glucuronide beta-glucuronidase
   H2O + Phenobarbital O-Glucuronide => D-glucuronate + P-Hydroxyphenobarbital  (cytosol)
   Genes: 765088.3.607_56.peg

118. 3-(3-Hydroxyphenyl)Propionate Glucuronide beta-glucuronidase
   H2O + 3-(3-Hydroxyphenyl)Propionate Glucuronide => D-glucuronate + p-hydroxyphenylpropionic acid  (cytosol)
   Genes: 765088.3.607_56.peg

119. Phenacetin Glucuronide beta-glucuronidase
   H2O + Phenacetin Glucuronide => N-Hydroxylated Phenacetin + D-glucuronate  (cytosol)
   Genes: 765088.3.607_56.peg

120. Probenecid Acyl Beta-D-Glucuronide beta-glucuronidase
   H2O + Probenecid Acyl Beta-D-Glucuronide => D-glucuronate + H+ + Probenecid  (cytosol)
   Genes: 765088.3.607_56.peg

121. Prontosil Glucuronide beta-glucuronidase
   H2O + Prontosil Glucuronide => D-glucuronate + Prontosil  (cytosol)
   Genes: 765088.3.607_56.peg

122. Propranolol Glucuronide beta-glucuronidase
   H2O + Propranolol Glucuronide => D-glucuronate + Propranolol  (cytosol)
   Genes: 765088.3.607_56.peg

123. Paroxetine Mii Glucuronide beta-glucuronidase
   H2O + Paroxetine Mii Glucuronide => D-glucuronate + H+ + Paroxetine Mii  (cytosol)
   Genes: 765088.3.607_56.peg

124. Paroxetine Mi Glucuronide beta-glucuronidase
   H2O + Paroxetine Mi Glucuronide => D-glucuronate + H+ + Paroxetine Mi  (cytosol)
   Genes: 765088.3.607_56.peg

125. pitavastatin-glucuronide beta-glucuronidase
   2 H2O + pitavastatin-glucuronide => 2 D-glucuronate + 2 H+ + pitavastatin  (cytosol)
   Genes: 765088.3.607_56.peg

126. pravastatin glucuronide beta-glucuronidase
   H2O + pravastatin glucuronide => D-glucuronate + pravastatin  (cytosol)
   Genes: 765088.3.607_56.peg

127. Lactam N-Glucuronide Of R406 beta-glucuronidase
   H2O + Lactam N-Glucuronide Of R406 => D-glucuronate + H+ + R406  (cytosol)
   Genes: 765088.3.607_56.peg

128. Glucuronide R529 beta-glucuronidase
   H2O + Glucuronide R529 => D-glucuronate + H+ + R529  (cytosol)
   Genes: 765088.3.607_56.peg

129. Regorafenib-glucuronide beta-glucuronidase
   H2O + regorafenib-N-ß-glucuronide => D-glucuronate + H+ + Regorafenib  (cytosol)
   Genes: 765088.3.607_56.peg

130. Repaglinide Acyl-Beta-D-Glucuronide beta-glucuronidase
   H2O + Repaglinide Acyl-Beta-D-Glucuronide => D-glucuronate + H+ + Repaglinide  (cytosol)
   Genes: 765088.3.607_56.peg

131. SKF 104557 Carbamyl Glucuronide beta-glucuronidase
   H2O + SKF 104557 Carbamyl Glucuronide => CO2 + D-glucuronate + H+ + SKF 104557 (N-Despropyl Ropinirole)  (cytosol)
   Genes: 765088.3.607_56.peg

132. SKF 96990 Glucuronide beta-glucuronidase
   H2O + SKF 96990 Glucuronide => D-glucuronate + SKF 96990  (cytosol)
   Genes: 765088.3.607_56.peg

133. SKF 89124 Glucuronide beta-glucuronidase
   H2O + SKF 89124 Glucuronide => D-glucuronate + Hydroxy Ropinirole  (cytosol)
   Genes: 765088.3.607_56.peg

134. rosuvastatin-glucuronide beta-glucuronidase
   2 H2O + rosuvastatin-glucuronide => 2 D-glucuronate + 2 H+ + rosuvastatin  (cytosol)
   Genes: 765088.3.607_56.peg

135. R-6-Hydroxywarfarin Glucuronate beta-glucuronidase
   R-6-Hydroxywarfarin Glucuronate + H2O => R-6-Hydroxywarfarin + D-glucuronate + 2 H+  (cytosol)
   Genes: 765088.3.607_56.peg

136. R-7-Hydroxy Warfarin Glucuronate beta-glucuronidase
   R-7-Hydroxy Warfarin Glucuronate + H2O => R-7-Hydroxywarfarin + D-glucuronate + 2 H+  (cytosol)
   Genes: 765088.3.607_56.peg

137. R-8-Hydroxywarfarin Glucuronate beta-glucuronidase
   R-8-Hydroxywarfarin Glucuronate + H2O => R-8-Hydroxywarfarin + D-glucuronate + 2 H+  (cytosol)
   Genes: 765088.3.607_56.peg

138. SCH 488128 beta-glucuronidase
   H2O + SCH 488128 => Ezetimibe + D-glucuronate  (cytosol)
   Genes: 765088.3.607_56.peg

139. SCH 57871 Glucuronide beta-glucuronidase
   H2O + SCH 57871 Glucuronide => D-glucuronate + SCH 57871  (cytosol)
   Genes: 765088.3.607_56.peg

140. Nw 1689 Acyl Glucuronide beta-glucuronidase
   H2O + Nw 1689 Acyl Glucuronide => D-glucuronate + H+ + Nw 1689 (N-Dealkylated Safinamide)  (cytosol)
   Genes: 765088.3.607_56.peg

141. Sulfathiazole Glucuronide beta-glucuronidase
   H2O + Sulfathiazole Glucuronide => D-glucuronate + Sulfathiazole  (cytosol)
   Genes: 765088.3.607_56.peg

142. simvastatin-acyl-glucuronide beta-glucuronidase
   H2O + simvastatin-acyl-glucuronide => D-glucuronate + H+ + simvastatin dihydroxy acid form  (cytosol)
   Genes: 765088.3.607_56.peg

143. 2-Sulfamoylacetylphenol Glucuronide beta-glucuronidase
   H2O + 2-Sulfamoylacetylphenol Glucuronide => D-glucuronate + H+ + 2-Sulfamoylacetylphenol  (cytosol)
   Genes: 765088.3.607_56.peg

144. SN38 glucuronide beta-glucuronidase
   H2O + SN38 glucuronide => D-glucuronate + H+ + SN-38  (cytosol)
   Genes: 765088.3.607_56.peg

145. Sulfinpyrazone Glucuronide beta-glucuronidase
   H2O + Sulfinpyrazone Glucuronide => D-glucuronate + Sulfinpyrazone  (cytosol)
   Genes: 765088.3.607_56.peg

146. Sulfinpyrazone Sulfone Glucuronide beta-glucuronidase
   H2O + Sulfinpyrazone Sulfone Glucuronide => D-glucuronate + Sulfinpyrazone Sulfone  (cytosol)
   Genes: 765088.3.607_56.peg

147. Sitagliptin M3 (Ether Glucuronide Conjugate Of A Hydroxylated Derivative) beta-glucuronidase
   H2O + Sitagliptin M3 (Ether Glucuronide Conjugate Of A Hydroxylated Derivative) => D-glucuronate + Sitagliptin  (cytosol)
   Genes: 765088.3.607_56.peg

148. Sitagliptin M4 (N-Carbomyl Glucuronide Conjugate) beta-glucuronidase
   H2O + H+ + Sitagliptin M4 (N-Carbomyl Glucuronide Conjugate) => CO2 + D-glucuronate + Sitagliptin  (cytosol)
   Genes: 765088.3.607_56.peg

149. S-4-Hydroxywarfarin Glucuronate beta-glucuronidase
   S-4-Hydroxywarfarin Glucuronate + H2O => S-4-Hydroxywarfarin + D-glucuronate + 2 H+  (cytosol)
   Genes: 765088.3.607_56.peg

150. S-6-Hydroxywarfarin Glucuronate beta-glucuronidase
   S-6-Hydroxywarfarin Glucuronate + H2O => S-6-Hydroxywarfarin + D-glucuronate + 2 H+  (cytosol)
   Genes: 765088.3.607_56.peg

151. N-(2-Methyl-3-Chlorophenyl)-Anthranilic Acid beta-glucuronidase
   H2O + N-(2-Methyl-3-Chlorophenyl)-Anthranilic Acid => D-glucuronate + H+ + Tolfenamic Acid  (cytosol)
   Genes: 765088.3.607_56.peg

152. Troglitazone Glucuronide beta-glucuronidase
   H2O + Troglitazone Glucuronide => D-glucuronate + Troglitazone  (cytosol)
   Genes: 765088.3.607_56.peg

153. N-(2-Hydroxymethyl-3-Chlorophenyl)-Anthranilic Acid beta-glucuronidase
   H2O + N-(2-Hydroxymethyl-3-Chlorophenyl)-Anthranilic Acid => D-glucuronate + H+ + Tolfenamic Acid 2  (cytosol)
   Genes: 765088.3.607_56.peg

154. N-(2-Hydroxymethyl-3-Chloro-4-Hydroxyphenyl)-Anthranilic Acid beta-glucuronidase
   H2O + N-(2-Hydroxymethyl-3-Chloro-4-Hydroxyphenyl)-Anthranilic Acid => D-glucuronate + H+ + Tolfenamic Acid 2A  (cytosol)
   Genes: 765088.3.607_56.peg

155. N-(2-Formyl-3-Chlorophenyl) Anthranilic Acid beta-glucuronidase
   H2O + N-(2-Formyl-3-Chlorophenyl) Anthranilic Acid => D-glucuronate + H+ + Tolfenamic Acid 3  (cytosol)
   Genes: 765088.3.607_56.peg

156. Tolfenamic Acid M4A beta-glucuronidase
   H2O + Tolfenamic Acid M4A => D-glucuronate + H+ + Tolfenamic Acid 1A  (cytosol)
   Genes: 765088.3.607_56.peg

157. N-(2-Methyl-3- Chloro-4-Hydroxyphenyl)-Anthranilic Acid beta-glucuronidase
   H2O + N-(2-Methyl-3- Chloro-4-Hydroxyphenyl)-Anthranilic Acid => D-glucuronate + H+ + Tolfenamic Acid 1A  (cytosol)
   Genes: 765088.3.607_56.peg

158. Tolfenamic Acid M5A beta-glucuronidase
   H2O + Tolfenamic Acid M5A => D-glucuronate + Tolfenamic Acid 1B  (cytosol)
   Genes: 765088.3.607_56.peg

159. Tolfenamic Acid M5B beta-glucuronidase
   H2O + Tolfenamic Acid M5B => D-glucuronate + N-(2-Methyl-3-Chloro-5-Hydroxyphenyl)-Anthranilic Acid  (cytosol)
   Genes: 765088.3.607_56.peg

160. N-(2-Methyl-3-Chloro-5-Hydroxyphenyl)-Anthranilic Acid beta-glucuronidase
   H2O + N-(2-Methyl-3-Chloro-5-Hydroxyphenyl)-Anthranilic Acid => D-glucuronate + H+ + Tolfenamic Acid 1B  (cytosol)
   Genes: 765088.3.607_56.peg

161. N-(2-Carboxy-3-Chlorophenyl)-Anthranilic Acid beta-glucuronidase
   H2O + N-(2-Carboxy-3-Chlorophenyl)-Anthranilic Acid => D-glucuronate + H+ + Tolfenamic Acid 4  (cytosol)
   Genes: 765088.3.607_56.peg

162. N-(2-Methyl-3-Chloro-4-Metoxyphenyl)-Anthranilic Acid beta-glucuronidase
   H2O + N-(2-Methyl-3-Chloro-4-Metoxyphenyl)-Anthranilic Acid => D-glucuronate + H+ + Tolfenamic Acid 1X  (cytosol)
   Genes: 765088.3.607_56.peg

163. Telmisartan Glucuronide beta-glucuronidase
   H2O + Telmisartan Glucuronide => D-glucuronate + H+ + Telmisartan  (cytosol)
   Genes: 765088.3.607_56.peg

164. Tolcapone N-Acetyl Amino Glucuronide beta-glucuronidase
   H2O + Tolcapone N-Acetyl Amino Glucuronide => D-glucuronate + Tolcapone N-Acetyl Amino Metabolite  (cytosol)
   Genes: 765088.3.607_56.peg

165. Tolcapone Amine Glucuronide beta-glucuronidase
   H2O + Tolcapone Amine Glucuronide => D-glucuronate + Tolcapone Amine Derivative  (cytosol)
   Genes: 765088.3.607_56.peg

166. Tolcapone 3-Beta-D-Glucuronide beta-glucuronidase
   H2O + Tolcapone 3-Beta-D-Glucuronide => D-glucuronate + Tolcapone  (cytosol)
   Genes: 765088.3.607_56.peg

167. Tempol 1-O-Glucuronide And 4-O-Glucoside beta-glucuronidase
   H2O + Tempol 1-O-Glucuronide And 4-O-Glucoside => D-glucuronate + H+ + Tempol 4-O-Glucoside  (cytosol)
   Genes: 765088.3.607_56.peg

168. Tempol 4-O-Glucuronide beta-glucuronidase
   H2O + Tempol 4-O-Glucuronide => D-glucuronate + H+ + Tempol Hydroxylamine  (cytosol)
   Genes: 765088.3.607_56.peg

169. thiomethyl-sulphoxide-acetaminophen-glucuronide beta-glucuronidase
   H2O + thiomethyl-sulphoxide-acetaminophen-glucuronide => D-glucuronate + thiomethyl-sulphoxide-conjugate-acetaminophen  (cytosol)
   Genes: 765088.3.607_56.peg

170. Eltrombopag M3 (Glucuronide Conjugate) beta-glucuronidase
   2 S-Adenosyl-L-homocysteine + Eltrombopag M3 (Glucuronide Conjugate) + 4 H+ + 2 NADH => 2 S-Adenosyl-L-methionine + D-glucuronate + 2 NAD+ + Sb-611855 (Intermediate Of M3)  (cytosol)
   Genes: 765088.3.607_56.peg

171. glucuronide-conjugate of 3-methoxy-acetaminophen beta-glucuronidase
   S-Adenosyl-L-methionine + glucuronide-conjugate of 3-methoxy-acetaminophen + H2O => 3-methoxy-acetaminophen + S-Adenosyl-L-homocysteine + D-glucuronate + H+  (cytosol)
   Genes: 765088.3.607_56.peg

Subsystem: Drug metabolism